Cardiolipin Biosynthesis CL(10:0/14:0/a-17:0/a-17:0) (SMP0177637, PW179329)

Organism: Homo sapiens
Category: Metabolic

Summary:
Cardiolipin (CL) is an important component of the inner mitochondrial membrane where it constitutes about 20% of the total lipid composition. It is essential for the optimal function of numerous enzymes that are involved in mitochondrial energy metabolism (Wikipedia). Cardiolipin biosynthesis occurs mainly in the mitochondria, but there also exists an alternative synthesis route for CDP-diacylglycerol that takes place in the endoplasmic reticulum. This second route may supplement this pathway. All membrane-localized enzymes are coloured dark green in the image. First, dihydroxyacetone phosphate (or glycerone phosphate) from glycolysis is used by the cytosolic enzyme glycerol-3-phosphate dehydrogenase [NAD(+)] to synthesize sn-glycerol 3-phosphate. Second, the mitochondrial outer membrane enzyme glycerol-3-phosphate acyltransferase esterifies an acyl-group to the sn-1 position of sn-glycerol 3-phosphate to form 1-acyl-sn-glycerol 3-phosphate (lysophosphatidic acid or LPA). Third, the enzyme 1-acyl-sn-glycerol-3-phosphate acyltransferase converts LPA into phosphatidic acid (PA or 1,2-diacyl-sn-glycerol 3-phosphate) by esterifying an acyl-group to the sn-2 position of the glycerol backbone. PA is then transferred to the inner mitochondrial membrane to continue cardiolipin synthesis. Fourth, magnesium-dependent phosphatidate cytidylyltransferase catalyzes the conversion of PA into CDP-diacylglycerol. Fifth, CDP-diacylglycerol--glycerol-3-phosphate 3-phosphatidyltransferase synthesizes phosphatidylglycerophosphate (PGP). Sixth, phosphatidylglycerophosphatase and protein-tyrosine phosphatase dephosphorylates PGP to form phosphatidylglycerol (PG). Last, cardiolipin synthase catalyzes the synthesis of cardiolipin by transferring a phosphatidyl group from a second CDP-diacylglycerol to PG. It requires a divalent metal cation cofactor.

Proteins:
Glycerol-3-phosphate dehydrogenase [NAD(+)], cytoplasmic (GPD1, P21695); 1-Acyl-sn-glycerol-3-phosphate acyltransferase epsilon (AGPAT5, Q9NUQ2); Phosphatidate cytidylyltransferase 2 (CDS2, O95674); CDP-diacylglycerol--glycerol-3-phosphate 3-phosphatidyltransferase, mitochondrial (PGS1, Q32NB8); Phosphatidylglycerophosphatase and protein-tyrosine phosphatase 1 (PTPMT1, Q8WUK0); Cardiolipin synthase (CRLS1, Q9UJA2); Glycerol-3-phosphate acyltransferase

Genes in the diagram:
GPAM

Metabolites:
CDP-DG(10:0/14:0); CDP-DG(a-17:0/a-17:0); Coenzyme A; Cytidine monophosphate; Cytidine triphosphate; Decanoyl-CoA; Dihydroxyacetone phosphate; Glycerol 3-phosphate; Hydrogen Ion; LysoPA(10:0/0:0); NAD; NADH; PA(10:0/14:0); PG(16:0/16:0); PGP(10:0/14:0); Phosphate; Pyrophosphate; Tetradecanoyl-CoA ; Water

Reactions among these elements:
1. Dihydroxyacetone phosphate + NADH => Glycerol 3-phosphate + NAD; catalysed by Glycerol-3-phosphate dehydrogenase [NAD(+)], cytoplasmic (GPD1)
2. Decanoyl-CoA + Glycerol 3-phosphate => Coenzyme A + LysoPA(10:0/0:0); catalysed by Glycerol-3-phosphate acyltransferase (GPAM), glycerol-3-phosphate acyltransferase
3. LysoPA(10:0/0:0) + Tetradecanoyl-CoA  => Coenzyme A + PA(10:0/14:0); catalysed by 1-Acyl-sn-glycerol-3-phosphate acyltransferase epsilon

References:
PMID 16678169, PMID 21173190, PMID 22409430, PMID 18238778, PMID 16460752, PMID 24549054, PMID 7772607, PMID 14702039, PMID 17974005